Lactobacillus rhamnosus strain HCT70 (Tjmoutinho/Lactobacillus): Carbon fixation in photosynthetic organisms
Organism: Lacticaseibacillus rhamnosus
4 reactions and 6 genes.
The model file names no subsystems; reactions are grouped by the subsystem or pathway that their identifiers have in BiGG, VMH, KEGG or MetaCyc, so a group may be only a fragment of its pathway.

reaction | equation | compartment | EC | gene rule | PMID
rxn01334_c: Sedoheptulose 1,7-bisphosphate D-glyceraldehyde-3-phosphate-lyase | Sedoheptulose 1,7-bisphosphate <-> Glycerone-phosphate + D-Erythrose4-phosphate | cytosol | 4.1.2.-, 4.1.2.13 | 47715_._207_._peg_._337 or 47715_._207_._peg_._9 | -
rxn00785_c: D-Fructose 6-phosphate:D-glyceraldehyde-3-phosphate glycolaldehyde transferase | D-fructose-6-phosphate + Glyceraldehyde3-phosphate <-> D-Xylulose5-phosphate + D-Erythrose4-phosphate | cytosol | 2.2.1.1 | 47715_._207_._peg_._2306 or 47715_._207_._peg_._2305 | -
rxn01345_c: Sedoheptulose 1,7-bisphosphate 1-phosphohydrolase | H2O + Sedoheptulose 1,7-bisphosphate -> Phosphate + Sedoheptulose7-phosphate | cytosol | 3.1.3.11, 3.1.3.37 | 47715_._207_._peg_._1754 | -
rxn00548_c: D-fructose-6-phosphate D-erythrose-4-phosphate-lyase (adding phosphate; acetyl-phosphate-forming) | Phosphate + D-fructose-6-phosphate -> H2O + Acetylphosphate + D-Erythrose4-phosphate | cytosol | 4.1.2.22 | 47715_._207_._peg_._344 | -

Genes: 47715_._207_._peg_._337, 47715_._207_._peg_._9, 47715_._207_._peg_._1754, 47715_._207_._peg_._344, 47715_._207_._peg_._2306, 47715_._207_._peg_._2305